Intracellular source/sink in Homo sapiens
Subsystem of Recon3D_consistent (saracardoso/Metabolic_Models), a genome-scale metabolic model of Homo sapiens. It holds 96 reactions.
The model file names no subsystems; reactions are grouped by the subsystem or pathway that their identifiers have in BiGG, VMH, KEGG or MetaCyc, so a group may be only a fragment of its pathway.

Boundary reactions, cytosol, both ways: Trans-Dodec-2-enoyl-CoA; Decadienoyl Coenzyme A; Tetradecadienoyl Coenzyme A; Tetradecenoyl-CoA;(2E)-Tetradecenoyl-CoA; Octadecenoyl Coenzyme A; 5-Hydroperoxy-6-trans-8,11,14-cis-eicosatetraenoate; Cervonic acid, C22:6 n-3; 13-Docosenoyl Coenzyme A; Flavin adenine dinucleotide oxidized; 25-Hydroxyvitamin D2; Fatty acid 9-cis-retinol; Glycogen, structure 2 (glycogenin-1,6-{7[1,4-Glc], 4[1,4-Glc]}); Glycolithocholate; Linoleic acid (all cis C18:2) n-6; Tauroursodeoxycholate; Sulfoglycolithocholate(2-); 2-[(4R)-4-[(1S,2S,5R,7R,10R,11S,14R,15R)-2,15-dimethyl-5-(sulfonatooxy)tetracyclo[8.7.0.0^{2,7}.0^{11,15}]heptadecan-14-yl]pentanamido]ethane-1-sulfonate; Tyr-194 of apo-glycogenin protein (primer for glycogen synthesis); Biotin; Cervonyl coenzyme A; Linoleic coenzyme A; Gamma-linolenoyl-CoA; Nicotinamide adenine dinucleotide; Palmitoyl-CoA (n-C16:0CoA); Pyridoxal; Pyridoxine; All-trans-Retinol; Triacylglycerol (homo sapiens); Taurocholic acid; Taurodeoxycholate; 5,6,7,8-Tetrahydrofolate; Timnodonic acid C20:5, n-3; Timnodonyl coenzyme A; Calciol; (+)-Vitamin D3; 3alpha,7alpha-Dihydroxy-5beta-cholestanate; 3alpha,7alpha,12alpha-Trihydroxy-5beta-cholestanoate; 7alpha-Hydroxycholest-4-en-3-one; 7alpha,12alpha-Dihydroxycholest-4-en-3-one; Deoxycholate; 5beta-cholestane-3alpha,7alpha,12alpha,24S,25-pentol; 3,4-Dihydroxyphenylacetaldehyde; L-Histidine; L-Lysine; L-Threonine; L-Valine; L-Alanine; L-Arginine; L-Asparagine; L-Proline; L-Tyrosine; Decenoyl Coenzyme A; Octenoyl Coenzyme A; Band membrane protein (universal, erythrocyte -> 2.1,3,4.1); Fatty acid 11-cis-retinol; Chenodeoxycholate; Lithocholate; Taurolithocholate; Ursodeoxycholate; Glycoursodeoxycholate; Sulfochenodeoxycholate; Choline; Cholate c; Coenzyme A; L-Isoleucine; L-Leucine; L-Phenylalanine; L-Aspartate; L-Cysteine; L-Glutamine; L-Glutamate; L-Serine; Glycine; L-Citrulline; Chenodeoxyglycocholate; Iron (Fe3+); Glycocholate; Hexadecanoate (n-C16:0); Alpha-Linolenoyl-CoA; Nicotinamide adenine dinucleotide phosphate; Octadecenoyl-CoA (n-C18:1CoA); Phylloquinone; Pyridoxamine; Fatty acid retinol; Stearoyl-CoA (n-C18:0CoA); Taurochenodeoxycholate; 3alpha,7alpha,26-Trihydroxy-5beta-cholestane; 7-Ketolithocholate.
Boundary reactions, cytosol, leaves the system: ADPribose 2'-phosphate; Band membrane protein (methylated, universal, erythrocyte -> 2.1,3,4.1); 1D myo Inositol 1 3 4 5 tetrakisphosphate; 1D-myo-Inositol 1,3,4-trisphosphate; 1D myo Inositol 1 4 5 trisphosphate; 1D-myo-Inositol 1,4-bisphosphate.
Boundary reactions, endoplasmic reticulum, both ways: Protein-linked serine residue (glycosaminoglycan attachment site); Glycophosphatidylinositol (GPI)-anchored protein precursor.
Boundary reactions, lysosome, both ways: 4-Aminobutanoate.